miBC2022_Anaerotardibacter_muris_CLA_AA_M13-draft (thh32/MiMiC2): peptidoglycan maturation (meso-diaminopimelate containing)
Organism: an organism or community that the file does not name
5 reactions and 1 gene.

- H2O + two linked disacharide pentapeptide murein units (uncrosslinked, middle of chain) <-> D-Alanine + two linked disacharide pentapeptide and tetrapeptide murein units (uncrosslinked, middle of chain) in the cytosol. murein D,D-carboxypeptidase (murein5p5p) (periplasm) (EC 3.4.16.4), encoded by NODE_4_length_184267_cov_51.118079_133163_131460.
- D-Alanine + two disacharide linked murein units, tetrapeptide corsslinked tetrapeptide (A2pm->D-ala) (middle of chain) -> H2O + two disacharide linked murein units, pentapeptide crosslinked tetrapeptide (A2pm->D-ala) (middle of chain) in the cytosol. murein D,D-carboxypeptidase (murein5px4p) (periplasm) (EC 3.4.16.4), encoded by NODE_4_length_184267_cov_51.118079_133163_131460.
- D-Alanine + three disacharide linked murein units (tetrapeptide crosslinked tetrapeptide (A2pm->D-ala) & tetrapeptide corsslinked tetrapeptide (A2pm->D-ala)) (middle of chain) -> H2O + three disacharide linked murein units (pentapeptide crosslinked tetrapeptide (A2pm->D-ala) tetrapeptide corsslinked tetrapeptide (A2pm->D-ala)) (middle of chain) in the cytosol. murein D,D-carboxypeptidase (murein5px4px4p) (periplasm) (EC 3.4.16.4), encoded by NODE_4_length_184267_cov_51.118079_133163_131460.
- H2O + two linked disacharide pentapeptide and tetrapeptide murein units (uncrosslinked, middle of chain) <-> D-Alanine + two linked disacharide tetrapeptide murein units (uncrosslinked, middle of chain) in the cytosol. murein D,D-carboxypeptidase (murein5p4p) (periplasm) (EC 3.4.16.4), encoded by NODE_4_length_184267_cov_51.118079_133163_131460.
- H2O + two linked disacharide pentapeptide and tripeptide murein units (uncrosslinked, middle of chain) <-> D-Alanine + two linked disacharide tetrapeptide and tripeptide murein units (uncrosslinked, middle of chain) in the cytosol. murein D,D-carboxypeptidase (murein5p3p) (periplasm) (EC 3.4.16.4), encoded by NODE_4_length_184267_cov_51.118079_133163_131460.